One subsystem of Lactobacillus_delbrueckii_subsp_bulgaricus_ATCC_BAA_365 (opencobra/cobratoolbox), a genome-scale metabolic model of Lactobacillus delbrueckii: 13 reactions and 12 genes.

1. acetaldehyde dehydrogenase (acetylating), EC 1.2.1.10
   acetaldehyde + Coenzyme A + Nicotinamide adenine dinucleotide ⇌ Acetyl-CoA + proton + Nicotinamide adenine dinucleotide - reduced  (cytosol)
   Genes: 321956.5.peg.1372

2. Acetyl-CoA:carbon-dioxide ligase (ADP-forming)
   Acetyl-CoA + Carboxybiotin-carboxyl-carrier protein → Holocarboxylase (biotin covalent bound to Lys residue of apoC) + Malonyl-CoA  (cytosol)
   Genes: 321956.5.peg.736 and 321956.5.peg.737

3. phosphotransacetylase, EC 2.3.1.8
   Acetyl-CoA + hydrogenphosphate ⇌ Acetyl phosphate + Coenzyme A  (cytosol)
   Genes: 321956.5.peg.510

4. acetate kinase, EC 2.7.2.1, 2.7.2.15
   acetate + ATP ⇌ Acetyl phosphate + ADP  (cytosol)
   Genes: 321956.5.peg.552

5. alcohol dehydrogenase (glycerol), EC 1.1.1.21, 1.1.1.72
   D-Glyceraldehyde + proton + Nicotinamide adenine dinucleotide - reduced ⇌ Glycerol + Nicotinamide adenine dinucleotide  (cytosol)
   Genes: 321956.5.peg.1372

6. D-Lactate dehydrogenase irreversible
   2 Ferricytochrome c + (R)-lactate → 2 Ferrocytochrome C + 2 proton + pyruvate  (cytosol)
   Genes: 321956.5.peg.1573 or 321956.5.peg.74 or 321956.5.peg.797

7. D-Lactate Dehydrogenase, EC 1.1.1.28
   (R)-lactate + Nicotinamide adenine dinucleotide ⇌ proton + Nicotinamide adenine dinucleotide - reduced + pyruvate  (cytosol)
   Genes: 321956.5.peg.1573 or 321956.5.peg.74 or 321956.5.peg.797

8. pyruvate oxidase
   proton + O2 + hydrogenphosphate + pyruvate → Acetyl phosphate + carbon dioxide + Hydrogen peroxide  (cytosol)
   Genes: 321956.5.peg.1715

9. D-lactate dehydrogenase
   (R)-lactate + Ubiquinone-8 → pyruvate + Ubiquinol-8  (cytosol)
   Genes: 321956.5.peg.1573 or 321956.5.peg.74 or 321956.5.peg.797

10. L-Lactate dehydrogenase, irreversible
   2 Ferricytochrome c + (S)-lactate → 2 Ferrocytochrome C + 2 proton + pyruvate  (cytosol)
   Genes: 321956.5.peg.67 or 321956.5.peg.87

11. L-Lactate dehydrogenase (ubiquinone), EC 1.1.2.3
   (S)-lactate + Ubiquinone-8 → pyruvate + Ubiquinol-8  (cytosol)
   Genes: 321956.5.peg.67 or 321956.5.peg.87

12. L-Lactate dehydrogenase (menaquinone), EC 1.1.2.3
   (S)-lactate + Menaquinone 8 → Menaquinol 8 + pyruvate  (cytosol)
   Genes: 321956.5.peg.67 or 321956.5.peg.87

13. phosphoenolpyruvate carboxylase, reversible
   proton + Oxaloacetate + hydrogenphosphate ⇌ carbon dioxide + Water + Phosphoenolpyruvate  (cytosol)
   Genes: 321956.5.peg.389

Genes: 321956.5.peg.1372, 321956.5.peg.736, 321956.5.peg.737, 321956.5.peg.552, 321956.5.peg.1573, 321956.5.peg.74, 321956.5.peg.797, 321956.5.peg.67, 321956.5.peg.87, 321956.5.peg.389, 321956.5.peg.510, 321956.5.peg.1715

Subsystem: Pyruvate metabolism